S1SBMLmodel (Benjamin-Reyes-S/Constraint_Based_Models_statistics-comparison): Isoleucine degradation
Organism: Homo sapiens
6 reactions and 13 genes.

1. ILETAm L-Isoleucine + 2-Oxoglutarate --> (S)-3-Methyl-2-oxopentanoicacid + L-Glutamate, EC 2.6.1.42
   2-Oxoglutarate + L-Isoleucine <=> L-Glutamate + (S)-3-Methyl-2-oxopentanoic acid  (mitochondrion)
   Genes: BCAT2

2. OIVD3m NAD+ + CoA + (S)-3-Methyl-2-oxopentanoicacid -> NADH + CO2 + (S)-2-Methylbutanoyl-CoA, EC 1.2.4.4, 2.3.1.168, 1.8.1.4, 1.2.1.25
   NAD + CoA + (S)-3-Methyl-2-oxopentanoic acid => NADH + CO2 + 2-Methylbutanoyl-CoA  (mitochondrion)
   Genes: (BCKDHB and DLD and DBT and BCKDHA) or DBT

3. r0603 (S)-2-Methylbutanoyl-CoA + Q --> 2-Methylbut-2-enoyl-CoA + QH2, EC 1.3.8.1
   2-Methylbutanoyl-CoA + Ubiquinone => 2-Methylbut-2-enoyl-CoA + Ubiquinol  (mitochondrion)
   Genes: ACADS or ACADSB

4. ECOAH9m 2-Methylbut-2-enoyl-CoA + H2O --> (2S,3S)-3-Hydroxy-2-methylbutanoyl-CoA, EC 4.2.1.17, 4.2.1.150
   H2O + 2-Methylbut-2-enoyl-CoA => (2S,3S)-3-Hydroxy-2-methylbutanoyl-CoA  (mitochondrion)
   Genes: ECHS1

5. HACD9m (2S,3S)-3-Hydroxy-2-methylbutanoyl-CoA + NAD+ --> 2-Methylacetoacetyl-CoA + NADH + H+, EC 1.1.1.35, 1.1.1.178
   NAD + (2S,3S)-3-Hydroxy-2-methylbutanoyl-CoA <=> H + NADH + 2-Methylacetoacetyl-CoA  (mitochondrion)
   Genes: HADH or HSD17B10

6. ACACT10m CoA + 2-Methylacetoacetyl-CoA --> Propanoyl-CoA + Acetyl-CoA, EC 2.3.1.16, 2.3.1.9
   CoA + 2-Methylacetoacetyl-CoA => Acetyl-CoA + Propanoyl-CoA  (mitochondrion)
   Genes: ACAA2 or (HADHA and HADHB and ACAA2)